A KEGG organism pathway
Organism: Staphylococcus aureus subsp. aureus N315 (MRSA/VSSA) (Prokaryotes > Bacteria > Bacilli > Staphylococcus)
Projected from a reference pathway through KEGG orthologs, so not all of it need apply to this organism.

## Reactions
* Malonyl-CoA + Acyl-carrier protein => Malonyl-[acyl-carrier protein]. Malonyl-CoA + Acyl-carrier protein <=> CoA + Malonyl-[acyl-carrier protein] (R01626, EC 2.3.1.39). Catalysed by [acyl-carrier-protein] S-malonyltransferase: fabD (SA1073).
* Apo-[acyl-carrier protein] => Acyl-carrier protein. CoA + Apo-[acyl-carrier protein] <=> Adenosine 3',5'-bisphosphate + Acyl-carrier protein (R01625, EC 2.7.8.7). Catalysed by holo-[acyl-carrier protein] synthase: dpj (SA1875).

## Other genes on the map
* hmrB (SA1075): HmrB protein [K02078]

Name of this pathway: Mycolic acid biosynthesis - Staphylococcus aureus subsp. aureus N315 (MRSA/VSSA)
KEGG pathway sau00074
Class: Metabolism > Lipid metabolism

Mycolic acids are alpha-alkyl, beta-hydroxy long-chain fatty acids, which are essential components of the cell walls of mycobacteria and related bacteria such as Nocardia and Rhodococcus. The structures of mycolic acids are composed of a meromycolic chain and an alpha-branch. Functional groups and carbon chain lengths vary depending on the genus, species and strain levels of bacteria. Corynebacteria also synthesize mycolic acids, called corynomycolic acids, which are shorter and less modified than mycobacterial mycolic acids. In mycobacteria, the biosynthetic pathway starts with de novo synthesis and elongation of fatty acids by FAS I and FAS II, respectively. FAS II products undergo further elongation, desaturation and modification to produce meromycolic acids, while carboxylation of very-long-chain acyl-CoA further elongated by FAS I yields carboxyacyl-CoA (alpha-branch). Mycolic beta-ketoester formed by condensation of the activated meromycolic chain and the carboxylated acyl chain, upon reduction, leads to the mature mycolate, TMM (trehalose monomycolate). Mycolyltransferase (Ag85) then catalyzes the transfer of a mycolate from TMM to the cell wall arabinogalactan and to other TMMs to form mAGP and TDM (trehalose dimycolate), respectively.
